Citric acid cycle in Staphylococcus aureus M0450
Subsystem of AGORA2 Staphylococcus aureus M0450, a genome-scale metabolic model of Staphylococcus aureus M0450, version 2.01. It holds 21 reactions and 21 genes.

- Citrate <=> cis-Aconitate + H2O in the cytosol. aconitase (half-reaction A, Citrate hydro-lyase) (EC 4.2.1.3), encoded by U13_RS10585 and unknown gene.
- cis-Aconitate + H2O <=> Isocitrate in the cytosol. aconitase (half-reaction B, Isocitrate hydro-lyase) (EC 4.2.1.3), encoded by U13_RS10585 and unknown gene.
- Isocitrate + NAD+ => 2-Oxoglutarate + CO2 + NADH in the cytosol. isocitrate dehydrogenase NAD irreversible, no gene assigned.
- CO2 + Reduced ferredoxin + Succinyl-CoA <=> 2-Oxoglutarate + CoA + Oxidized ferredoxin + H+ in the cytosol. 2-oxoglutarate synthase (rev) (EC 1.2.7.3), encoded by U13_RS10280 or U13_RS10285.
- 2-Oxoglutarate + H+ + Thiamine diphosphate => 3-Carboxy-1-hydroxypropyl-ThPP + CO2 in the cytosol. 2-oxoglutarate dehydrogenase (EC 1.2.4.2), encoded by 1157030.3.1351_12.peg or 1157030.3.1352_11.peg.
- 3-Carboxy-1-hydroxypropyl-ThPP + lipoamide <=> S-Succinyldihydrolipoamide + Thiamine diphosphate in the cytosol. 3-Carboxy-1-hydroxypropyl-ThPP:lipoamide (EC 1.2.4.2), encoded by 1157030.3.1351_12.peg or 1157030.3.1352_11.peg.
- Isocitrate + NADP+ => 2-Oxoglutarate + CO2 + NADPH in the cytosol. Isocitrate Dehydrogenase (NADP) (EC 1.1.1.42), encoded by 1157030.3.1631_7.peg.
- Citrate + CoA + H+ <=> Acetyl-CoA + H2O + Oxaloacetate in the cytosol. Oxaloacetate synthase, reversible (EC 2.3.3.1, 2.3.3.3, 4.1.3.7), encoded by 1157030.3.1632.peg.
- L-malate + NAD+ <=> H+ + NADH + Oxaloacetate in the cytosol. Malate Dehydrogenase (EC 1.1.1.299, 1.1.1.37), encoded by 1157030.3.181_38.peg.
- ATP + Oxaloacetate => ADP + CO2 + Phosphoenolpyruvate in the cytosol. phosphoenolpyruvate carboxykinase (EC 4.1.1.49), encoded by 1157030.3.1720_20.peg.
- FADH2 + Ubiquinone-8 <=> FAD + Ubiquinol-8 in the cytosol. succinate dehyrdogenase (EC 1.3.99.1), encoded by (U13_RS09570 and U13_RS09575) or U13_RS09565.
- Fumarate + Ubiquinol-8 => Ubiquinone-8 + Succinate in the cytosol. fumarate reductase (EC 1.3.99.1), no gene assigned.
- FAD + Succinate <=> FADH2 + Fumarate in the cytosol. succinate dehydrogenase (EC 1.3.5.2), encoded by U13_RS09565 and U13_RS09570 and U13_RS09575.
- Fumarate + H2O <=> L-malate in the cytosol. Fumarase (EC 4.2.1.2), encoded by 1157030.3.1781_36.peg.
- FAD + L-malate => FADH2 + Oxaloacetate in the cytosol. (S)-Malate:FAD oxidoreductase, irreversible, encoded by U13_RS15610 or U13_RS16790.
- L-malate + Ubiquinone-8 => Oxaloacetate + Ubiquinol-8 in the cytosol. Malate dehydrogenase (ubiquinone 8 as acceptor) (EC 1.1.5.4), encoded by 1157030.3.2278_40.peg.
- L-malate + Menaquinone 8 => Menaquinol 8 + Oxaloacetate in the cytosol. Malate dehydrogenase (menaquinone 8 as acceptor) (EC 1.1.5.4), encoded by 1157030.3.2278_40.peg.
- Ubiquinone-8 + Succinate => Fumarate + Ubiquinol-8 in the cytosol. succinate dehydrogenase (irreversible) (EC 1.3.5.2), encoded by 1157030.3.1080_32.peg or 1157030.3.1081_27.peg or 1157030.3.1082_28.peg.
- Menaquinone 8 + Succinate => Fumarate + Menaquinol 8 in the cytosol. succinate dehydrogenase (irreversible) (menaquinone8), encoded by 1157030.3.1080_32.peg or 1157030.3.1081_27.peg or 1157030.3.1082_28.peg.
- ATP + CoA + Succinate <=> ADP + phosphate + Succinyl-CoA in the cytosol. succinyl-CoA synthetase (ADP-forming) (EC 6.2.1.5), encoded by 1157030.3.1183_21.peg or 1157030.3.1184_20.peg.
- dihydrolipoamide + Succinyl-CoA => S-Succinyldihydrolipoamide + CoA in the cytosol. succinyl-CoA:enzyme N6-(dihydrolipoyl)lysine S-succinyltransferase, irreversible, encoded by 1157030.3.1351_12.peg or 1157030.3.1352_11.peg.